AGORA2 Staphylococcus aureus subsp aureus 132: Transport, extracellular (part 1 of 2)
Organism: Staphylococcus aureus subsp aureus 132
201 reactions and 149 genes.

reaction | equation | compartment | EC | gene rule | PMID
2OBUTt2r: 2-Oxobutanoate transport via proton symport, reversible | 2-Oxobutanoate [extracellular space] + H+ [extracellular space] ⇌ 2-Oxobutanoate [cytosol] + H+ [cytosol] | several | - | - | -
5ASAt2r: 5-Aminosalicylic Acid (Mesalamine) transport via proton symport | 5-Aminosalicylic Acid (Mesalamine) [extracellular space] + H+ [extracellular space] ⇌ 5-Aminosalicylic Acid (Mesalamine) [cytosol] + H+ [cytosol] | several | - | - | -
ABZ_ALA_Bt2r: 4-Aminobenzoyl-Beta-Alanine transport via proton symport | 4-Aminobenzoyl-Beta-Alanine [extracellular space] + H+ [extracellular space] ⇌ 4-Aminobenzoyl-Beta-Alanine [cytosol] + H+ [cytosol] | several | - | - | -
ACALDt: Acetaldehyde Reversible Transport | Acetaldehyde [extracellular space] ⇌ Acetaldehyde [cytosol] | several | - | - | -
ACGApts: N-Acetyl-D-glucosamine transport via PEP:Pyr PTS | N-acetyl-D-glucosamine [extracellular space] + Phosphoenolpyruvate [cytosol] → N-acetyl-D-glucosamine 6-phosphate(2-) [cytosol] + Pyruvate [cytosol] | several | 2.7.1.69 | (SA132E_RS0101695 or SA132E_RS0109955) and (SA132E_RS0101695 or SA132E_RS0109955) and SA132E_RS0105840 and unknown gene | -
ACNAMabc: N-acetylneuraminic acid uptake via ABC transporter | N-acetylneuraminate [extracellular space] + ATP [cytosol] + H2O [cytosol] → N-acetylneuraminate [cytosol] + ADP [cytosol] + H+ [cytosol] + phosphate [cytosol] | several | - | - | -
ACTNdiff: R acetoin diffusion | (R)-Acetoin [extracellular space] ⇌ (R)-Acetoin [cytosol] | several | - | - | -
ACtr: acetate transporter | Acetate [extracellular space] ⇌ Acetate [cytosol] | several | - | - | -
ADNCNT3tc: Adenosine Transport Cnt3 | Adenosine [extracellular space] + H+ [extracellular space] ⇌ Adenosine [cytosol] + H+ [cytosol] | several | - | SA132E_RS0103280 | -
AKGt2r: 2-oxoglutarate reversible transport via symport | 2-Oxoglutarate [extracellular space] + H+ [extracellular space] ⇌ 2-Oxoglutarate [cytosol] + H+ [cytosol] | several | - | SA132E_RS0100330 | -
ALAASPabc: L-alanyl-L-aspartate transport via ABC system | L-alanyl-L-aspartate [extracellular space] + ATP [cytosol] + H2O [cytosol] → ADP [cytosol] + L-alanyl-L-aspartate [cytosol] + H+ [cytosol] + phosphate [cytosol] | several | - | (SA132E_RS0105355 or SA132E_RS0105335) or (SA132E_RS0105365 or SA132E_RS0105325) or (SA132E_RS0105350 or SA132E_RS0105330) or SA132E_RS0113940 or (SA132E_RS0105345 or SA132E_RS0101540 or SA132E_RS0105340) | -
ALAGLNabc: L-alanyl-L-glutamine transport via ABC system | L-alanyl-L-glutamine [extracellular space] + ATP [cytosol] + H2O [cytosol] → ADP [cytosol] + L-alanyl-L-glutamine [cytosol] + H+ [cytosol] + phosphate [cytosol] | several | - | (SA132E_RS0105355 or SA132E_RS0105335) or (SA132E_RS0105325 or SA132E_RS0105365) or (SA132E_RS0105330 or SA132E_RS0105350) or SA132E_RS0113940 or (SA132E_RS0105345 or SA132E_RS0105340 or SA132E_RS0101540) | -
ALAGLUabc: L-alanyl-L-glutamate transport via ABC system | L-alanyl-L-glutamate [extracellular space] + ATP [cytosol] + H2O [cytosol] → ADP [cytosol] + L-alanyl-L-glutamate [cytosol] + H+ [cytosol] + phosphate [cytosol] | several | - | (SA132E_RS0105335 or SA132E_RS0105355) or (SA132E_RS0105365 or SA132E_RS0105325) or (SA132E_RS0105330 or SA132E_RS0105350) or SA132E_RS0113940 or (SA132E_RS0105340 or SA132E_RS0101540 or SA132E_RS0105345) | -
ALAGLYabc: L-alanylglycine transport via ABC system | L-alanylglycine [extracellular space] + ATP [cytosol] + H2O [cytosol] → ADP [cytosol] + L-alanylglycine [cytosol] + H+ [cytosol] + phosphate [cytosol] | several | - | (SA132E_RS0105355 or SA132E_RS0105335) or (SA132E_RS0105365 or SA132E_RS0105325) or (SA132E_RS0105330 or SA132E_RS0105350) or SA132E_RS0113940 or (SA132E_RS0105345 or SA132E_RS0101540 or SA132E_RS0105340) | -
ALAHISabc: L-alanyl-L-histidine transport via ABC system | L-alanyl-L-histidine [extracellular space] + ATP [cytosol] + H2O [cytosol] → ADP [cytosol] + L-alanyl-L-histidine [cytosol] + H+ [cytosol] + phosphate [cytosol] | several | - | (SA132E_RS0105335 or SA132E_RS0105355) or (SA132E_RS0105325 or SA132E_RS0105365) or (SA132E_RS0105350 or SA132E_RS0105330) or SA132E_RS0113940 or (SA132E_RS0101540 or SA132E_RS0105340 or SA132E_RS0105345) | -
ALALEUabc: L-alanyl-L-leucine transport via ABC system | L-alanyl-L-leucine [extracellular space] + ATP [cytosol] + H2O [cytosol] → ADP [cytosol] + L-alanyl-L-leucine [cytosol] + H+ [cytosol] + phosphate [cytosol] | several | - | (SA132E_RS0105355 or SA132E_RS0105335) or (SA132E_RS0105365 or SA132E_RS0105325) or (SA132E_RS0105330 or SA132E_RS0105350) or SA132E_RS0113940 or (SA132E_RS0101540 or SA132E_RS0105340 or SA132E_RS0105345) | -
ALAPAT4te: Transport of Alanine via Pat4 | L-alanine [extracellular space] ⇌ L-alanine [cytosol] | several | - | 644279.4.1842.peg or 644279.4.2584.peg | -
ALATHRabc: L-alanyl-L-threonine transport via ABC system | L-alanyl-L-threonine [extracellular space] + ATP [cytosol] + H2O [cytosol] → ADP [cytosol] + L-alanyl-L-threonine [cytosol] + H+ [cytosol] + phosphate [cytosol] | several | - | (SA132E_RS0105355 or SA132E_RS0105335) or (SA132E_RS0105365 or SA132E_RS0105325) or (SA132E_RS0105330 or SA132E_RS0105350) or SA132E_RS0113940 or (SA132E_RS0101540 or SA132E_RS0105340 or SA132E_RS0105345) | -
ALAt2: L-alanine transport in via proton symport | L-alanine [extracellular space] + H+ [extracellular space] → L-alanine [cytosol] + H+ [cytosol] | several | - | SA132E_RS0107710 | -
ALAt4: Alanine-Sodium Symporter | L-alanine [extracellular space] + Sodium [extracellular space] → L-alanine [cytosol] + Sodium [cytosol] | several | - | SA132E_RS0105450 | -
ARBTpts: arbutin transport via PEP:Pyr PTS | Arbutin [extracellular space] + Phosphoenolpyruvate [cytosol] → Arbutin 6-phosphate [cytosol] + Pyruvate [cytosol] | several | - | unknown genes and SA132E_RS0105840 and unknown genes | -
ARBabc: L-arabinose transport via ABC system | L-arabinose [extracellular space] + ATP [cytosol] + H2O [cytosol] → ADP [cytosol] + L-arabinose [cytosol] + H+ [cytosol] + phosphate [cytosol] | several | 3.6.3.17 | SA132E_RS0101410 | -
ARGabc: L-arginine transport via ABC system | L-arginine [extracellular space] + ATP [cytosol] + H2O [cytosol] → ADP [cytosol] + L-arginine [cytosol] + H+ [cytosol] + phosphate [cytosol] | several | 3.6.3.21 | 644279.4.2006_30.peg | -
r1667: Y+Lat2 Utilized Transport | L-arginine [extracellular space] + Ornithine [cytosol] ⇌ L-arginine [cytosol] + Ornithine [extracellular space] | several | - | 644279.4.1182.peg or 644279.4.4.peg | -
ARSENBabc: arsenobetaine transport in via ABC system | Arsenobetaine [extracellular space] + ATP [cytosol] + H2O [cytosol] → ADP [cytosol] + Arsenobetaine [cytosol] + H+ [cytosol] + phosphate [cytosol] | several | - | SA132E_RS0104380 and unknown genes | -
ARSENBt2: arsenobetaine transport in via proton symport | Arsenobetaine [extracellular space] + H+ [extracellular space] ⇌ Arsenobetaine [cytosol] + H+ [cytosol] | several | - | SA132E_RS0107670 or SA132E_RS0112420 | -
ASO3t: arsenite transport via diffusion | arsenite [extracellular space] ⇌ arsenite [cytosol] | several | - | SA132E_RS0110220 | -
ASO4t: Arsenate transport via permease | arsenate [extracellular space] ⇌ arsenate [cytosol] | several | - | SA132E_RS0110220 | -
ASPt2r: L-aspartate reversible transport via proton symport | L-aspartate [extracellular space] + H+ [extracellular space] ⇌ L-aspartate [cytosol] + H+ [cytosol] | several | - | SA132E_RS0113460 | -
BTNabc: Biotin transport via ABC system | ATP [cytosol] + Biotin [extracellular space] + H2O [cytosol] → ADP [cytosol] + Biotin [cytosol] + H+ [cytosol] + phosphate [cytosol] | several | - | 644279.4.2418_16.peg | -
BZAMt2r: Benzamide transport via proton symport | Benzamide [extracellular space] + H+ [extracellular space] ⇌ Benzamide [cytosol] + H+ [cytosol] | several | - | - | -
BZDt2r: Balsalazide transport via proton symport | Balsalazide [extracellular space] + H+ [extracellular space] ⇌ Balsalazide [cytosol] + H+ [cytosol] | several | - | - | -
BZte: beta-glucuronidase reaction product export Benzoate | benzoate [cytosol] → benzoate [extracellular space] | several | - | - | -
CAt4i: Calcium transport via proton antiport, irreversible | calcium(2+) [extracellular space] + H+ [cytosol] → calcium(2+) [cytosol] + H+ [extracellular space] | several | - | - | -
CD2abc1: cadmium transport out via ABC system | ATP [cytosol] + Cadmium [cytosol] + H2O [cytosol] → ADP [cytosol] + Cadmium [extracellular space] + H+ [cytosol] + phosphate [cytosol] | several | 3.6.3.3, 3.6.3.46 | SA132E_RS0114445 | -
CGLYabc: L-cysteinylglycine transport via ABC system | ATP [cytosol] + L-cysteinylglycine [extracellular space] + H2O [cytosol] → ADP [cytosol] + L-cysteinylglycine [cytosol] + H+ [cytosol] + phosphate [cytosol] | several | - | (SA132E_RS0105335 or SA132E_RS0105355) or (SA132E_RS0105325 or SA132E_RS0105365) or (SA132E_RS0105330 or SA132E_RS0105350) or SA132E_RS0113940 or (SA132E_RS0105340 or SA132E_RS0101540 or SA132E_RS0105345) | -
CHLabc: choline transport via ABC system | ATP [cytosol] + Choline [extracellular space] + H2O [cytosol] → ADP [cytosol] + Choline [cytosol] + H+ [cytosol] + phosphate [cytosol] | several | - | (SA132E_RS0113835 and SA132E_RS0113825 and SA132E_RS0113820 and SA132E_RS0113830) or SA132E_RS0104385 | -
CHLt2r: choline transport via proton symport, reversible | Choline [extracellular space] + H+ [extracellular space] ⇌ Choline [cytosol] + H+ [cytosol] | several | - | SA132E_RS0114745 | -
CHOLabc: Choline ABC transport | ATP [cytosol] + Choline sulfate [extracellular space] + H2O [cytosol] → ADP [cytosol] + Choline sulfate [cytosol] + H+ [cytosol] + phosphate [cytosol] | several | - | SA132E_RS0113820 and SA132E_RS0113825 and SA132E_RS0113830 and SA132E_RS0113835 | -
CO2t: CO2 Transporter via Diffusion | CO2 [extracellular space] ⇌ CO2 [cytosol] | several | - | - | -
COBALTt5: cobalt transport in/out via permease (no H+) | Co2+ [cytosol] ⇌ Co2+ [extracellular space] | several | - | SA132E_RS0113265 or SA132E_RS0113430 | -
CRNabc: L-carnitine transport via ABC system | ATP [cytosol] + L-Carnitine [extracellular space] + H2O [cytosol] → ADP [cytosol] + L-Carnitine [cytosol] + H+ [cytosol] + phosphate [cytosol] | several | - | SA132E_RS0113835 and SA132E_RS0113830 and SA132E_RS0113825 and SA132E_RS0113820 | -
CTBTabc: Crotono-betaine ABC transport | ATP [cytosol] + crotonobetaine [extracellular space] + H2O [cytosol] → ADP [cytosol] + crotonobetaine [cytosol] + H+ [cytosol] + phosphate [cytosol] | several | - | unknown gene and SA132E_RS0104380 and unknown gene | -
CYSabc: L-cysteine transport via ABC system | ATP [cytosol] + L-cysteine [extracellular space] + H2O [cytosol] → ADP [cytosol] + L-cysteine [cytosol] + H+ [cytosol] + phosphate [cytosol] | several | 3.6.3.21 | SA132E_RS0113615 | -
CYTDt2: cytidine transport in via proton symport | Cytidine [extracellular space] + H+ [extracellular space] → Cytidine [cytosol] + H+ [cytosol] | several | - | SA132E_RS0103280 | -
CYTDt4: Cytidine Transport in via Sodium Symport | Cytidine [extracellular space] + Sodium [extracellular space] → Cytidine [cytosol] + Sodium [cytosol] | several | - | SA132E_RS0101975 | -
DACTt3: diacetyl transport out via proton antiport | Diacetyl [cytosol] + H+ [extracellular space] → Diacetyl [extracellular space] + H+ [cytosol] | several | - | - | -
DADNt2r: deoxyadenosine transport in via proton symport reversible | 2-deoxyadenosine [extracellular space] + H+ [extracellular space] ⇌ 2-deoxyadenosine [cytosol] + H+ [cytosol] | several | - | SA132E_RS0103280 and unknown gene | -
DALAt2r: D-Alanine Transport via Proton Symport | D-alanine [extracellular space] + H+ [extracellular space] ⇌ D-alanine [cytosol] + H+ [cytosol] | several | - | (SA132E_RS0113770 or SA132E_RS0109795) or SA132E_RS0107710 or (unknown gene and (SA132E_RS0113770 or SA132E_RS0109795)) | -
DCYTt2r: deoxycytidine transport in via proton symport reversible | Deoxycytidine [extracellular space] + H+ [extracellular space] ⇌ Deoxycytidine [cytosol] + H+ [cytosol] | several | - | SA132E_RS0103280 | -
DFDCYTDabc: Gemcitabine (2,2-difluorodeoxycytidine) Purine nucleoside ABC transporter | ATP [cytosol] + Gemcitabine [extracellular space] + H2O [cytosol] → ADP [cytosol] + Gemcitabine [cytosol] + H+ [cytosol] + phosphate [cytosol] | several | - | - | -
DFDURIte: 2,2-Difluorodeoxyuridine export | 2,2-Difluorodeoxyuridine [cytosol] → 2,2-Difluorodeoxyuridine [extracellular space] | several | - | - | -
DGSNt2: deoxyguanosine transport in via proton symport | Deoxyguanosine [extracellular space] + H+ [extracellular space] → Deoxyguanosine [cytosol] + H+ [cytosol] | several | - | SA132E_RS0103280 | -
DINSt2: deoxyinosine transport in via proton symport | Deoxyinosine [extracellular space] + H+ [extracellular space] → Deoxyinosine [cytosol] + H+ [cytosol] | several | - | SA132E_RS0103280 | -
DRIBabc: Deoxyribose transport via ABC system | ATP [cytosol] + 2-deoxy-D-ribose [extracellular space] + H2O [cytosol] → ADP [cytosol] + 2-deoxy-D-ribose [cytosol] + H+ [cytosol] + phosphate [cytosol] | several | - | unknown gene and SA132E_RS0101725 and unknown genes | -
DSERt2r: d_Serine transport via proton symport | H+ [extracellular space] + D-serine [extracellular space] ⇌ H+ [cytosol] + D-serine [cytosol] | several | - | SA132E_RS0113770 or SA132E_RS0109795 | -
DURIt2: deoxyuridine transport in via proton symport | Deoxyuridine [extracellular space] + H+ [extracellular space] → Deoxyuridine [cytosol] + H+ [cytosol] | several | - | SA132E_RS0103280 | -
D_LACt2: D-Lactate Transport via Proton Symport | H+ [extracellular space] + D-lactate [extracellular space] ⇌ H+ [cytosol] + D-lactate [cytosol] | several | - | - | -
ETOHt2r: ethanol reversible transport via proton symport | Ethanol [extracellular space] + H+ [extracellular space] ⇌ Ethanol [cytosol] + H+ [cytosol] | several | - | - | -
F1PPt: Fucose 1-phosphate transport via phosphate antiport | L-Fucose 1-phosphate [extracellular space] + 2 phosphate [cytosol] ⇌ L-Fucose 1-phosphate [cytosol] + 2 phosphate [extracellular space] | several | - | SA132E_RS0101450 | -
FE2abc: iron (II) transport via ABC system | ATP [cytosol] + Fe2+ [extracellular space] + H2O [cytosol] → ADP [cytosol] + Fe2+ [cytosol] + H+ [cytosol] + phosphate [cytosol] | several | - | SA132E_RS0114575 or SA132E_RS0114405 | -
FE3abc: iron (III) transport via ABC system | ATP [cytosol] + Fe3+ [extracellular space] + H2O [cytosol] → ADP [cytosol] + Fe3+ [cytosol] + H+ [cytosol] + phosphate [cytosol] | several | 3.6.3.30 | - | -
FE3t4: iron III transport | Fe3+ [extracellular space] → Fe3+ [cytosol] | several | - | SA132E_RS0102130 and SA132E_RS0102135 | -
FECRMabc: Ferrichrome transport via ABC module | ATP [cytosol] + Ferrichrome [extracellular space] + H2O [cytosol] → ADP [cytosol] + Ferrichrome [cytosol] + H+ [cytosol] + phosphate [cytosol] | several | - | (SA132E_RS0104475 and SA132E_RS0104470 and (SA132E_RS0104460 or SA132E_RS0104465)) or (SA132E_RS0103995 and unknown genes or (SA132E_RS0112370 and SA132E_RS0112365) or (SA132E_RS0100920 or SA132E_RS0112375 or SA132E_RS0105595) | -
FEDCabc: iron (III) dicitrate transport via ABC system | ATP [cytosol] + 2 Citrate [extracellular space] + Fe3+ [extracellular space] + H2O [cytosol] → ADP [cytosol] + 2 Citrate [cytosol] + Fe3+ [cytosol] + H+ [cytosol] + phosphate [cytosol] | several | - | SA132E_RS0103810 | -
FOLABCCte: Folate Transport by ABCa11 | ATP [cytosol] + Folate [cytosol] + H2O [cytosol] → ADP [cytosol] + Folate [extracellular space] + H+ [cytosol] + phosphate [cytosol] | several | - | 644279.4.2358_27.peg | -
FORt2r: formate transport in via proton symport | Formate [extracellular space] + H+ [extracellular space] ⇌ Formate [cytosol] + H+ [cytosol] | several | - | SA132E_RS0101930 or SA132E_RS0113555 | -
FRUpts: D-fructose transport via PEP:Pyr PTS | D-Fructose [extracellular space] + Phosphoenolpyruvate [cytosol] → D-Fructose 1-phosphate [cytosol] + Pyruvate [cytosol] | several | - | unknown gene and SA132E_RS0105840 and SA132E_RS0104260 and SA132E_RS0104260 and SA132E_RS0104260 | -
G6Pt6_2: Glucose-6-phosphate transport via phosphate antiport | D-Glucose 6-phosphate [extracellular space] + 2 phosphate [cytosol] → D-Glucose 6-phosphate [cytosol] + 2 phosphate [extracellular space] | several | - | SA132E_RS0101450 | -
GALTpts: Galactitol transport via PEP:Pyr PTS | galactitol [extracellular space] + Phosphoenolpyruvate [cytosol] → Galactitol 1-phosphate [cytosol] + Pyruvate [cytosol] | several | - | SA132E_RS0105840 and unknown gene and SA132E_RS0101605 and SA132E_RS0101600 and SA132E_RS0101595 | -
GALabc: D-galactose transport via ABC system | ATP [cytosol] + D-Galactose [extracellular space] + H2O [cytosol] → ADP [cytosol] + D-Galactose [cytosol] + H+ [cytosol] + phosphate [cytosol] | several | 3.6.3.17 | - | -
GAMpts: D-glucosamine transport via PEP:Pyr PTS | D-Glucosamine [extracellular space] + Phosphoenolpyruvate [cytosol] → D-Glucosamine 6-phosphate [cytosol] + Pyruvate [cytosol] | several | - | unknown gene and SA132E_RS0105840 | -
GBBTNabc: gbbtn[c] ABC transport | ATP [cytosol] + gamma-butyrobetaine [extracellular space] + H2O [cytosol] → ADP [cytosol] + gamma-butyrobetaine [cytosol] + H+ [cytosol] + phosphate [cytosol] | several | - | unknown gene and SA132E_RS0104380 and unknown gene | -
GLCNt2r: D-gluconate transport via proton symport, reversible | D-gluconate [extracellular space] + H+ [extracellular space] ⇌ D-gluconate [cytosol] + H+ [cytosol] | several | - | SA132E_RS0114135 | -
GLCabc: D-glucose transport via ABC system | ATP [cytosol] + D-glucose [extracellular space] + H2O [cytosol] → ADP [cytosol] + D-glucose [cytosol] + H+ [cytosol] + phosphate [cytosol] | several | 3.6.3.17 | SA132E_RS0101410 | -
GLCpts: D-glucose transport via PEP:Pyr PTS | D-glucose [extracellular space] + Phosphoenolpyruvate [cytosol] → D-Glucose 6-phosphate [cytosol] + Pyruvate [cytosol] | several | - | ((SA132E_RS0114330 or SA132E_RS0101320) and (SA132E_RS0114330 or SA132E_RS0108055 or SA132E_RS0101320) and (SA132E_RS0101320 or SA132E_RS0114330)) or ((SA132E_RS0108055 or SA132E_RS0114330 or SA132E_RS0101320) and (SA132E_RS0101320 or SA132E_RS0114330) and unknown gene and SA132E_RS0105840 and (SA132E_RS0114330 or SA132E_RS0101320)) or (SA132E_RS0101575 and SA132E_RS0101575) | -
GLNabc: L-glutamine transport via ABC system | ATP [cytosol] + L-glutamine [extracellular space] + H2O [cytosol] → ADP [cytosol] + L-glutamine [cytosol] + H+ [cytosol] + phosphate [cytosol] | several | 3.6.3.21 | 644279.4.2005_24.peg | -
GLUabc: L-glutamate transport via ABC system | ATP [cytosol] + L-glutamate [extracellular space] + H2O [cytosol] → ADP [cytosol] + L-glutamate [cytosol] + H+ [cytosol] + phosphate [cytosol] | several | 3.6.3.21 | SA132E_RS0110710 | -
GLUt2r: L-glutamate transport via proton symport, reversible | L-glutamate [extracellular space] + H+ [extracellular space] ⇌ L-glutamate [cytosol] + H+ [cytosol] | several | - | SA132E_RS0113460 | -
GLYASNabc: Glycyl-L-asparagine transport via ABC system | ATP [cytosol] + Glycyl-L-asparagine [extracellular space] + H2O [cytosol] → ADP [cytosol] + Glycyl-L-asparagine [cytosol] + H+ [cytosol] + phosphate [cytosol] | several | - | (SA132E_RS0105335 or SA132E_RS0105355) or (SA132E_RS0105325 or SA132E_RS0105365) or (SA132E_RS0105330 or SA132E_RS0105350) or SA132E_RS0113940 or (SA132E_RS0105345 or SA132E_RS0101540 or SA132E_RS0105340) | -
GLYASPabc: Glycyl-L-aspartate transport via ABC system | ATP [cytosol] + Glycyl-L-aspartate [extracellular space] + H2O [cytosol] → ADP [cytosol] + Glycyl-L-aspartate [cytosol] + H+ [cytosol] + phosphate [cytosol] | several | - | (SA132E_RS0105355 or SA132E_RS0105335) or (SA132E_RS0105325 or SA132E_RS0105365) or (SA132E_RS0105350 or SA132E_RS0105330) or SA132E_RS0113940 or (SA132E_RS0105340 or SA132E_RS0101540 or SA132E_RS0105345) | -
GLYBabc: Glycine betaine transport via ABC system | ATP [cytosol] + glycine betaine [extracellular space] + H2O [cytosol] → ADP [cytosol] + glycine betaine [cytosol] + H+ [cytosol] + phosphate [cytosol] | several | - | (unknown gene and SA132E_RS0104380 and unknown gene) or SA132E_RS0104380 | -
GLYBt2r: Glycine betaine transport via proton symport, reversible | glycine betaine [extracellular space] + H+ [extracellular space] ⇌ glycine betaine [cytosol] + H+ [cytosol] | several | - | SA132E_RS0112420 or SA132E_RS0107670 | -
GLYC3Pti: glycerol-3-phosphate transport in via proton symport irreversible | Glycerol 3-phosphate [extracellular space] + H+ [extracellular space] → Glycerol 3-phosphate [cytosol] + H+ [cytosol] | several | - | SA132E_RS0102095 | -
GLYCYSabc: Gly-Cys ABC transporter | ATP [cytosol] + Gly-Cys [extracellular space] + H2O [cytosol] → ADP [cytosol] + Gly-Cys [cytosol] + H+ [cytosol] + phosphate [cytosol] | several | - | (SA132E_RS0105355 or SA132E_RS0105335) or (SA132E_RS0105325 or SA132E_RS0105365) or (SA132E_RS0105350 or SA132E_RS0105330) or SA132E_RS0113940 or (SA132E_RS0105340 or SA132E_RS0101540 or SA132E_RS0105345) | -
GLYCt: Glycerol Transport via Channel | Glycerol [cytosol] ⇌ Glycerol [extracellular space] | several | - | SA132E_RS0107330 | -
GLYGLNabc: Glycyl-L-glutamine transport via ABC system | ATP [cytosol] + Glycyl-L-glutamine [extracellular space] + H2O [cytosol] → ADP [cytosol] + Glycyl-L-glutamine [cytosol] + H+ [cytosol] + phosphate [cytosol] | several | - | (SA132E_RS0105335 or SA132E_RS0105355) or (SA132E_RS0105365 or SA132E_RS0105325) or (SA132E_RS0105350 or SA132E_RS0105330) or SA132E_RS0113940 or (SA132E_RS0105340 or SA132E_RS0101540 or SA132E_RS0105345) | -
GLYGLUabc: Glycyl-L-glutamate transport via ABC system | ATP [cytosol] + Glycyl-L-glutamate [extracellular space] + H2O [cytosol] → ADP [cytosol] + Glycyl-L-glutamate [cytosol] + H+ [cytosol] + phosphate [cytosol] | several | - | (SA132E_RS0105355 or SA132E_RS0105335) or (SA132E_RS0105325 or SA132E_RS0105365) or (SA132E_RS0105330 or SA132E_RS0105350) or SA132E_RS0113940 or (SA132E_RS0105345 or SA132E_RS0105340 or SA132E_RS0101540) | -
GLYLEUPEPT1tc: Transport of Glycylleucine by the Apical Pept1 Amino Acid Transporters | Glycylleucine [extracellular space] + H+ [extracellular space] → Glycylleucine [cytosol] + H+ [cytosol] | several | - | (SA132E_RS0105335 or SA132E_RS0105355) or (SA132E_RS0105325 or SA132E_RS0105365) or (SA132E_RS0105330 or SA132E_RS0105350) or SA132E_RS0113940 or (SA132E_RS0105345 or SA132E_RS0101540 or SA132E_RS0105340) | -
GLYMETabc: Glycyl-L-methionine transport via ABC system | ATP [cytosol] + Glycyl-L-methionine [extracellular space] + H2O [cytosol] → ADP [cytosol] + Glycyl-L-methionine [cytosol] + H+ [cytosol] + phosphate [cytosol] | several | - | (SA132E_RS0105355 or SA132E_RS0105335) or (SA132E_RS0105325 or SA132E_RS0105365) or (SA132E_RS0105350 or SA132E_RS0105330) or SA132E_RS0113940 or (SA132E_RS0105345 or SA132E_RS0101540 or SA132E_RS0105340) | -
GLYPHEabc: Glycyl-L-phenylalanine transport via ABC system | ATP [cytosol] + Glycylphenylalanine [extracellular space] + H2O [cytosol] → ADP [cytosol] + Glycylphenylalanine [cytosol] + H+ [cytosol] + phosphate [cytosol] | several | - | (SA132E_RS0105355 or SA132E_RS0105335) or (SA132E_RS0105325 or SA132E_RS0105365) or (SA132E_RS0105350 or SA132E_RS0105330) or SA132E_RS0113940 or (SA132E_RS0101540 or SA132E_RS0105340 or SA132E_RS0105345) | -
GLYPROabc: Glycyl-L-proline transport via ABC system | ATP [cytosol] + Glycylproline [extracellular space] + H2O [cytosol] → ADP [cytosol] + Glycylproline [cytosol] + H+ [cytosol] + phosphate [cytosol] | several | - | (SA132E_RS0105355 or SA132E_RS0105335) or (SA132E_RS0105365 or SA132E_RS0105325) or (SA132E_RS0105330 or SA132E_RS0105350) or SA132E_RS0113940 or (SA132E_RS0105345 or SA132E_RS0101540 or SA132E_RS0105340) | -